One subsystem of AGORA2 Bacillus cereus ATCC 4342, a genome-scale metabolic model of Bacillus cereus ATCC 4342, version 2.01: 36 reactions and 61 genes.

1. 6-phospho-beta-glucosidase, EC 3.2.1.86
   H2O + Salicin 6-phosphate => 2-(Hydroxymethyl)phenol + D-Glucose 6-phosphate  (cytosol)
   Genes: BF35_RS15110 or WP_000145753.1

2. alpha-D-Glucose 6-phosphate ketol-isomerase, EC 5.3.1.9
   D-Glucose 6-phosphate <=> beta-D-glucose 6-phosphate  (cytosol)
   Genes: BF35_RS16455 or WP_000103661.1

3. beta-D-Glucose 6-phosphate ketol-isomerase, EC 5.3.1.9
   beta-D-glucose 6-phosphate <=> D-Fructose 6-phosphate  (cytosol)
   Genes: WP_000103661.1 or BF35_RS16455

4. Phosphofructokinase, EC 2.7.1.11
   ATP + D-Fructose 6-phosphate => ADP + D-Fructose 1,6-bisphosphate + H+  (cytosol)
   Genes: 526977.3.4371_22.peg

5. Fructose-Bisphosphate Aldolase, EC 4.1.2.13
   D-Fructose 1,6-bisphosphate <=> Dihydroxyacetone phosphate + Glyceraldehyde 3-phosphate  (cytosol)
   Genes: 526977.3.5148_5.peg

6. Triose-Phosphate Isomerase, EC 5.3.1.1
   Dihydroxyacetone phosphate <=> Glyceraldehyde 3-phosphate  (cytosol)
   Genes: 526977.3.4883_45.peg

7. glyceraldehyde-3-phosphate dehydrogenase (NADP+) irreversible
   Glyceraldehyde 3-phosphate + H2O + NADP+ => 3-Phospho-D-glycerate + 2 H+ + NADPH  (cytosol)
   Genes: BF35_RS09240

8. Phosphoglycerate Kinase, EC 2.7.2.3
   3-Phospho-D-glycerate + ATP <=> 3-Phospho-D-glyceroyl phosphate + ADP  (cytosol)
   Genes: 526977.3.4884_30.peg

9. Diphosphoglyceromutase, EC 5.4.2.4
   3-Phospho-D-glyceroyl phosphate <=> 2,3-bisphosphonato-D-glycerate(5-) + H+  (cytosol)
   Genes: BF35_RS19680

10. Glyceraldehyde-3-Phosphate Dehydrogenase, EC 1.2.1.12, 1.2.1.59
   Glyceraldehyde 3-phosphate + NAD+ + phosphate <=> 3-Phospho-D-glyceroyl phosphate + H+ + NADH  (cytosol)

11. D-Glyceraldehyde-3-phosphate:NADP+ oxidoreductase(phosphorylating), EC 1.2.1.13, 1.2.1.59
   Glyceraldehyde 3-phosphate + NADP+ + phosphate <=> 3-Phospho-D-glyceroyl phosphate + H+ + NADPH  (cytosol)
   Genes: 526977.3.402_12.peg

12. Phosphoglycerate Mutase, EC 5.4.2.1, 5.4.2.11, 5.4.2.12
   D-Glycerate 2-phosphate <=> 3-Phospho-D-glycerate  (cytosol)
   Genes: 526977.3.2070_33.peg or 526977.3.4882_34.peg

13. Fructose-Bisphosphatase, EC 3.1.3.11
   D-Fructose 1,6-bisphosphate + H2O => D-Fructose 6-phosphate + phosphate  (cytosol)
   Genes: 526977.3.4776_10.peg or 526977.3.5150_10.peg

14. Glucose-6-Phosphate Isomerase, EC 5.3.1.9
   D-Glucose 6-phosphate <=> D-Fructose 6-phosphate  (cytosol)
   Genes: 526977.3.4681_27.peg

15. Phosphoglucomutase, EC 5.4.2.2, 5.4.2.5, 5.4.2.8
   D-Glucose 1-phosphate <=> D-Glucose 6-phosphate  (cytosol)
   Genes: WP_001104184.1

16. Salicin 6 phosphate glucohydrolase, EC 3.2.1.86
   H2O + Salicin 6-phosphate => 2-(Hydroxymethyl)phenol + beta-D-glucose 6-phosphate  (cytosol)
   Genes: (BF35_RS15110 or WP_000145753.1) or (WP_000145753.1 or BF35_RS15110)

17. Arbutin 6-phosphate glucohydrolase, EC 3.2.1.86
   Arbutin 6-phosphate + H2O => D-Glucose 6-phosphate + Hydroquinone  (cytosol)
   Genes: BF35_RS15110 or WP_000145753.1

18. Arbutin 6-phosphate glucohydrolase, EC 3.2.1.86
   Arbutin 6-phosphate + H2O => beta-D-glucose 6-phosphate + Hydroquinone  (cytosol)
   Genes: (BF35_RS15110 or WP_000145753.1) or (WP_000145753.1 or BF35_RS15110)

19. alcohol dehydrogenase (ethanol), EC 1.1.1.1, 1.1.1.71
   Ethanol + NAD+ <=> Acetaldehyde + H+ + NADH  (cytosol)
   Genes: (BF35_RS19165 or WP_000546080.1 or BF35_RS00565 or WP_000644539.1 or BF35_RS09625 or BF35_RS02725 or WP_001158494.1 or WP_000645259.1) or (BF35_RS02725 or WP_001158494.1 or WP_000645259.1 or WP_000644539.1 or BF35_RS00565 or BF35_RS09625 or BF35_RS19165 or WP_000546080.1)

20. Aldehyde Dehydrogenase (Acetaldehyde, NAD), EC 1.2.1.3, 1.2.1.5
   Acetaldehyde + H2O + NAD+ => Acetate + 2 H+ + NADH  (cytosol)
   Genes: BF35_RS07250 or WP_000716448.1 or WP_001027468.1 or BF35_RS23485

21. Acetyl Coenzyme A Synthetase, EC 6.2.1.1
   Acetate + ATP + CoA => Acetyl-CoA + AMP + Diphosphate  (cytosol)
   Genes: BF35_RS17735

22. pyruvate dehydrogenase (dihydrolipoamide) reversible, EC 2.3.1.12
   S-Acetyldihydrolipoamide + CoA <=> Acetyl-CoA + dihydrolipoamide  (cytosol)
   Genes: BF35_RS21365 or BF35_RS27360

23. pyruvate dehydrogenase (dihydrolipoamide dehydrogenase), EC 1.8.1.4
   dihydrolipoamide + NAD+ => H+ + lipoamide + NADH  (cytosol)
   Genes: BF35_RS20360 or BF35_RS21370 or BF35_RS27365

24. Thiamin diphosphate carboxylase
   Acetaldehyde + Thiamine diphosphate <=> Hydroxy ethyl Thiamin diphosphate  (cytosol)
   Genes: BF35_RS01690 or BF35_RS01690

25. aldehyde dehydrogenase D glyceraldehyde NAD
   D-Glyceraldehyde + H2O + NAD+ => D-glycerate + 2 H+ + NADH  (cytosol)
   Genes: BF35_RS07250 or WP_000716448.1 or WP_001027468.1 or BF35_RS23485

26. 6-phospho-beta-glucosidase, EC 3.2.1.86
   6-Phospho-beta-D-glucosyl-(1,4)-D-glucose + H2O => D-Glucose 6-phosphate + D-glucose  (cytosol)
   Genes: (BF35_RS15110 or WP_000145753.1) or (WP_000145753.1 or BF35_RS15110)

27. Hexokinase (D-Glucose:ATP), EC 2.7.1.1, 2.7.1.2
   ATP + D-glucose => ADP + D-Glucose 6-phosphate + H+  (cytosol)
   Genes: BF35_RS19700 or WP_000391708.1

28. Enolase, EC 4.2.1.11
   D-Glycerate 2-phosphate <=> H2O + Phosphoenolpyruvate  (cytosol)
   Genes: 526977.3.4881_3.peg

29. Pyruvate Kinase, EC 2.7.1.40
   ADP + H+ + Phosphoenolpyruvate => ATP + Pyruvate  (cytosol)
   Genes: 526977.3.3186_36.peg or 526977.3.4370_36.peg

30. L-Lactate Dehydrogenase, EC 1.1.1.27
   L-lactate + NAD+ <=> H+ + NADH + Pyruvate  (cytosol)
   Genes: (WP_000715326.1 or WP_000820663.1 or BF35_RS16610 or BF35_RS04335 or WP_000715339.1 or BF35_RS15970) or (BF35_RS16610 or WP_000715326.1 or WP_000820663.1 or BF35_RS04335 or WP_000715339.1 or BF35_RS15970)

31. phosphoenolpyruvate synthase, EC 2.7.9.2
   ATP + H2O + Pyruvate => AMP + 2 H+ + Phosphoenolpyruvate + phosphate  (cytosol)
   Genes: WP_000094170.1 or BF35_RS25710

32. fructose-1-phosphate kinase, EC 2.7.1.56
   ATP + D-Fructose 1-phosphate => ADP + D-Fructose 1,6-bisphosphate + H+  (cytosol)
   Genes: (BF35_RS22640 or WP_000640845.1) and unknown gene

33. glucose-1-phosphate adenylyltransferase, EC 2.7.7.27
   ATP + D-Glucose 1-phosphate + H+ => ADP alpha-D-glucoside(2-) + Diphosphate  (cytosol)
   Genes: (WP_000057613.1 or BF35_RS16630 or WP_000504140.1) and BF35_RS16635

34. ATPD-glucose 6-phosphotransferase, EC 2.7.1.1
   ATP + beta D-glucose => ADP + beta-D-glucose 6-phosphate + H+  (cytosol)
   Genes: WP_000391708.1 or BF35_RS19700

35. 3-Phospho-D-erythronate hydro-lyase
   3-Phospho-D-erythronate <=> H2O + Phosphoenol-4-deoxy-3-tetrulosonate  (cytosol)
   Genes: WP_000403273.1 or BF35_RS16710

36. Phosphofructokinase, EC 2.7.1.11
   ATP + D-Tagatose 6-phosphate => ADP + H+ + D-Tagatose 1,6-biphosphate  (cytosol)
   Genes: ((BF35_RS22640 or WP_000640845.1) and unknown gene) or BF35_RS18065 or (BF35_RS13615 or WP_000148224.1 or BF35_RS13620)

Subsystem: Glycolysis/gluconeogenesis